SRR9274653.asm1 (Gibbons-Lab/2021_microbiome_course_data): PHAs Metabolism
Organism: an organism or community that the file does not name
68 reactions and 2 genes.
The model file names no subsystems; reactions are grouped by the subsystem or pathway that their identifiers have in BiGG, VMH, KEGG or MetaCyc, so a group may be only a fragment of its pathway.

- 3-Oxodecanoyl-CoA + H+ + NADPH ⇌ (R)-Hydroxydecanoyl-CoA + NADP+ in the cytosol. 3R  3 Hydroxyacyl CoANADP oxidoreductase (EC 1.1.1.36), encoded by k141_28_25. MetaNetX MNXR104020.
- (R)-Hydroxydecanoyl-CoA + H2O → 3 hydroxydecanoic acid + CoA + H+ in the cytosol. R hydroxy acyl CoA thioesterase  C100, encoded by k141_30_505.
- 3 hydroxydecanoic acid + ATP + CoA → (R)-Hydroxydecanoyl-CoA + AMP + Diphosphate in the cytosol. R 3 Hydroxyacid Acyl CoA Synthetase  C100, no gene assigned.
- 3-Oxododecanoyl-CoA + H+ + NADPH ⇌ (R)-3-Hydroxydodecanoyl-CoA + NADP+ in the cytosol. R  Hydroxyacyl CoANADP oxidoreductase, encoded by k141_28_25. Rhea 45848, 45849; MetaNetX MNXR104021.
- (R)-3-Hydroxydodecanoyl-CoA + H2O → 3 Hydroxydodecanoic acid + CoA + H+ in the cytosol. R hydroxy acyl CoA thioesterase  C120, encoded by k141_30_505.
- 3 Hydroxydodecanoic acid + ATP + CoA → (R)-3-Hydroxydodecanoyl-CoA + AMP + Diphosphate in the cytosol. R 3 Hydroxyacid Acyl CoA Synthetase  C120, no gene assigned.
- 3 oxo 5Z dodedecenyl CoA + H+ + NADPH ⇌ (R)-Hydroxydodecanoyl-5-en-CoA + NADP+ in the cytosol. R  Hydroxyacyl CoANADP oxidoreductase, encoded by k141_28_25.
- (R)-Hydroxydodecanoyl-5-en-CoA + H2O → 3 Hydroxydodecanoic 5 en acid + CoA + H+ in the cytosol. R hydroxy acyl CoA thioesterase  C121, encoded by k141_30_505.
- 3 Hydroxydodecanoic 5 en acid + ATP + CoA → (R)-Hydroxydodecanoyl-5-en-CoA + AMP + Diphosphate in the cytosol. R 3 Hydroxyacid Acyl CoA Synthetase  C121, no gene assigned.
- 3 oxo 6Z dodedecenyl CoA + H+ + NADPH ⇌ 3 hydroxy 6Z dodedecenyl CoA + NADP+ in the cytosol. R  Hydroxyacyl CoANADP oxidoreductase, encoded by k141_28_25.
- 3 hydroxy 6Z dodedecenyl CoA + H2O → 3 Hydroxydodecanoic 6 en acid + CoA + H+ in the cytosol. R hydroxy acyl CoA thioesterase  C121d6, encoded by k141_30_505.
- 3 Hydroxydodecanoic 6 en acid + ATP + CoA → 3 hydroxy 6Z dodedecenyl CoA + AMP + Diphosphate in the cytosol. R 3 Hydroxyacid Acyl CoA Synthetase  C121d6, no gene assigned.
- 3-Oxotetradecanoyl-CoA + H+ + NADPH ⇌ (R)-3-hydroxytetradecanoyl-coa + NADP+ in the cytosol. 3R  3 Hydroxyacyl CoANADP oxidoreductase (EC 1.1.1.36), encoded by k141_28_25. MetaNetX MNXR104022.
- (R)-3-hydroxytetradecanoyl-coa ⇌ H2O + Trans-Tetradec-2-enoyl-CoA in the cytosol. 3 hydroxyacyl Coa dehydratase   3R  3 hydroxytetradecanoyl CoA, no gene assigned.
- (R)-3-hydroxytetradecanoyl-coa + H2O → 3 Hydroxytetradecanoic acid + CoA + H+ in the cytosol. R hydroxy acyl CoA thioesterase  C140, encoded by k141_30_505.
- 3 oxo 5Z tetradecenyl CoA + H+ + NADPH ⇌ 3 hydroxy 5Z tetradecenyl CoA + NADP+ in the cytosol. R  Hydroxyacyl CoANADP oxidoreductase, encoded by k141_28_25.
- 3 hydroxy 5Z tetradecenyl CoA + H2O → 3 hydroxy 5Z tetradecenic acid + CoA + H+ in the cytosol. R hydroxy acyl CoA thioesterase  C141, encoded by k141_30_505.
- 3 hydroxy 5Z tetradecenic acid + ATP + CoA → 3 hydroxy 5Z tetradecenyl CoA + AMP + Diphosphate in the cytosol. R 3 Hydroxyacid Acyl CoA Synthetase  C141, no gene assigned.
- 3 oxo 7Z tetradecenyl CoA + H+ + NADPH ⇌ (R)-3-hydroxy-cis-myristol-7-eoyl-CoA + NADP+ in the cytosol. R  Hydroxyacyl CoANADP oxidoreductase, encoded by k141_28_25.
- (R)-3-hydroxy-cis-myristol-7-eoyl-CoA + H2O → 3 hydroxy cis myristol 7 en + CoA + H+ in the cytosol. R hydroxy acyl CoA thioesterase  C141, encoded by k141_30_505.
- 3 hydroxy cis myristol 7 en + ATP + CoA → (R)-3-hydroxy-cis-myristol-7-eoyl-CoA + AMP + Diphosphate in the cytosol. R 3 Hydroxyacid Acyl CoA Synthetase  C141, no gene assigned.
- 3 oxo 5Z 8Z tetradec dienyl CoA + H+ + NADPH ⇌ 3 hydroxy 5Z 8Z tetradecedienyl CoA + NADP+ in the cytosol. R  Hydroxyacyl CoANADP oxidoreductase, encoded by k141_28_25.
- 3 hydroxy 5Z 8Z tetradecedienyl CoA + H2O → 3 hydroxy 5Z 8Z tetradecedienic acid + CoA + H+ in the cytosol. R hydroxy acyl CoA thioesterase  C142, encoded by k141_30_505.
- 3 hydroxy 5Z 8Z tetradecedienic acid + ATP + CoA → 3 hydroxy 5Z 8Z tetradecedienyl CoA + AMP + Diphosphate in the cytosol. R 3 Hydroxyacid Acyl CoA Synthetase  C142, no gene assigned.
- 3-Oxohexanoyl-CoA + H+ + NADPH ⇌ (R)-Hydroxyhexanoyl-CoA + NADP+ in the cytosol. 3R  3 Hydroxyacyl CoANADP oxidoreductase (EC 1.1.1.36), encoded by k141_28_25. MetaNetX MNXR104023.
- (R)-Hydroxyhexanoyl-CoA + H2O → 3 hydroxyhexanoic acid + CoA + H+ in the cytosol. R hydroxy acyl CoA thioesterase  C60, encoded by k141_30_505.
- 3 hydroxyhexanoic acid + ATP + CoA → (R)-Hydroxyhexanoyl-CoA + AMP + Diphosphate in the cytosol. R 3 Hydroxyacid Acyl CoA Synthetase  C60, no gene assigned.
- 3 oxoheptanoyl CoA + H+ + NADPH ⇌ 3 Hydroxyheptanoyl CoA + NADP+ in the cytosol. 3R  3 Hydroxyacyl CoANADP oxidoreductase, encoded by k141_28_25.
- 3 Hydroxyheptanoyl CoA + H2O → 3 hydroxyheptanoic acid + CoA + H+ in the cytosol. R hydroxy acyl CoA thioesterase  C70, encoded by k141_30_505.
- 3 hydroxyheptanoic acid + ATP + CoA → 3 Hydroxyheptanoyl CoA + AMP + Diphosphate in the cytosol. R 3 Hydroxyacid Acyl CoA Synthetase  C70, no gene assigned.
- 3-Oxooctanoyl-CoA + H+ + NADPH ⇌ (R)-Hydroxyoctanoyl-CoA + NADP+ in the cytosol. 3R  3 Hydroxyacyl CoANADP oxidoreductase (EC 1.1.1.36), encoded by k141_28_25. MetaNetX MNXR104024.
- (R)-Hydroxyoctanoyl-CoA + H2O → 3 hydroxyoctanoic acid + CoA + H+ in the cytosol. R hydroxy acyl CoA thioesterase  C80, encoded by k141_30_505.
- 3 Oxononanoyl CoA + H+ + NADPH ⇌ 3 Hydroxynonanoyl CoA + NADP+ in the cytosol. 3R  3 Hydroxyacyl CoANADP oxidoreductase, encoded by k141_28_25.
- 3 Hydroxynonanoyl CoA + H2O → 3 hydroxynonanoic acid + CoA + H+ in the cytosol. R hydroxy acyl CoA thioesterase  C90, encoded by k141_30_505.
- 3 hydroxynonanoic acid + ATP + CoA → 3 Hydroxynonanoyl CoA + AMP + Diphosphate in the cytosol. R 3 Hydroxyacid Acyl CoA Synthetase  C90, no gene assigned.
- 3 Oxophenyldecanoyl CoA + H+ + NADPH ⇌ 3 Hydroxyphenyldecanoyl CoA + NADP+ in the cytosol. R  Hydroxyacyl CoANADP oxidoreductase, encoded by k141_28_25.
- 3 Hydroxyphenyldecanoyl CoA + H2O → 3 Hydroxy 10 phenyldecanoic acid + CoA + H+ in the cytosol. R hydroxy phenyl acyl CoA thioesterase  Phenyl C100, encoded by k141_30_505.
- 3 Hydroxy 10 phenyldecanoic acid + ATP + CoA → 3 Hydroxyphenyldecanoyl CoA + AMP + Diphosphate in the cytosol. R 3 Hydroxyacid Acyl CoA Synthetase  Phenyl C100, no gene assigned.
- 3 Oxophenylbutanoyl CoA + H+ + NADPH ⇌ 3 Hydroxyphenylbutanoyl CoA + NADP+ in the cytosol. R  Hydroxyacyl CoANADP oxidoreductase, encoded by k141_28_25.
- 3 Hydroxyphenylbutanoyl CoA + H2O → 3 Hydroxyphenylbutanoic acid + CoA + H+ in the cytosol. R hydroxy phenyl acyl CoA thioesterase  Phenyl C40, encoded by k141_30_505.
- 3 Hydroxyphenylbutanoic acid + ATP + CoA → 3 Hydroxyphenylbutanoyl CoA + AMP + Diphosphate in the cytosol. R 3 Hydroxyacid Acyl CoA Synthetase  Phenyl C40, no gene assigned.
- 3 Oxophenylpentanoyl CoA + H+ + NADPH ⇌ 3 Hydroxyphenylpentanoyl CoA + NADP+ in the cytosol. R  Hydroxyacyl CoANADP oxidoreductase, encoded by k141_28_25.
- 3 Hydroxyphenylpentanoyl CoA + H2O → 3 Hydroxy 5 phenylpentanoic acic + CoA + H+ in the cytosol. R hydroxy phenyl acyl CoA thioesterase  Phenyl C50, encoded by k141_30_505.
- 3 Hydroxy 5 phenylpentanoic acic + ATP + CoA → 3 Hydroxyphenylpentanoyl CoA + AMP + Diphosphate in the cytosol. R 3 Hydroxyacid Acyl CoA Synthetase  Phenyl C50, no gene assigned.
- 3 Oxophenylhexanoyl CoA + H+ + NADPH ⇌ 3 Hydroxyphenylhexanoyl CoA + NADP+ in the cytosol. R  Hydroxyacyl CoANADP oxidoreductase, encoded by k141_28_25.
- 3 Hydroxyphenylhexanoyl CoA + H2O → 3 Hydroxy 6 phenylhexanoic acid + CoA + H+ in the cytosol. R hydroxy phenyl acyl CoA thioesterase  Phenyl C60, encoded by k141_30_505.
- 3 Hydroxy 6 phenylhexanoic acid + ATP + CoA → 3 Hydroxyphenylhexanoyl CoA + AMP + Diphosphate in the cytosol. R 3 Hydroxyacid Acyl CoA Synthetase  Phenyl C60, no gene assigned.
- 3 Oxophenylheptanoyl CoA + H+ + NADPH ⇌ 3 Hydroxyphenylheptanoyl CoA + NADP+ in the cytosol. R  Hydroxyacyl CoANADP oxidoreductase, encoded by k141_28_25.
- 3 Hydroxyphenylheptanoyl CoA + H2O → 3 Hydroxy 7 phenylheptanoic acid + CoA + H+ in the cytosol. R hydroxy phenyl acyl CoA thioesterase  Phenyl C70, encoded by k141_30_505.
- 3 Hydroxy 7 phenylheptanoic acid + ATP + CoA → 3 Hydroxyphenylheptanoyl CoA + AMP + Diphosphate in the cytosol. R 3 Hydroxyacid Acyl CoA Synthetase  Phenyl C70, no gene assigned.
- 3 Oxophenyloctanoyl CoA + H+ + NADPH ⇌ 3 Hydroxyphenyloctanoyl CoA + NADP+ in the cytosol. R  Hydroxyacyl CoANADP oxidoreductase, encoded by k141_28_25.
- 3 Hydroxyphenyloctanoyl CoA + H2O → 3 Hydroxy 8 phenyloctanoic acid + CoA + H+ in the cytosol. R hydroxy phenyl acyl CoA thioesterase  Phenyl C80, encoded by k141_30_505.
- 3 Hydroxy 8 phenyloctanoic acid + ATP + CoA → 3 Hydroxyphenyloctanoyl CoA + AMP + Diphosphate in the cytosol. R 3 Hydroxyacid Acyl CoA Synthetase  Phenyl C80, no gene assigned.
- 3 Oxophenylnonanoyl CoA + H+ + NADPH ⇌ 3 Hydroxyphenylnonanoyl CoA + NADP+ in the cytosol. R  Hydroxyacyl CoANADP oxidoreductase, encoded by k141_28_25.
- 3 Hydroxyphenylnonanoyl CoA + H2O → 3 Hydroxy 9 phenylnonanoic acid + CoA + H+ in the cytosol. R hydroxy phenyl acyl CoA thioesterase  Phenyl C90, encoded by k141_30_505.
- 3 Hydroxy 9 phenylnonanoic acid + ATP + CoA → 3 Hydroxyphenylnonanoyl CoA + AMP + Diphosphate in the cytosol. R 3 Hydroxyacid Acyl CoA Synthetase  Phenyl C90, no gene assigned.
- 3 Oxo 6 acetylthiohexanoyl CoA + H+ + NADPH ⇌ 3 Hydroxy 6 acetylthiohexanoyl CoA + NADP+ in the cytosol. R  Hydroxyacyl CoANADP oxidoreductase, encoded by k141_28_25.
- 3 Hydroxy 6 acetylthiohexanoyl CoA + H2O → 3 Hydroxy 6acetylthiohexanoic acid + CoA + H+ in the cytosol. R hydroxy acetylthio acyl CoA thioesterase  Acetylthio C60, encoded by k141_30_505.
- 3 Hydroxy 6acetylthiohexanoic acid + ATP + CoA → 3 Hydroxy 6 acetylthiohexanoyl CoA + AMP + Diphosphate in the cytosol. R 3 Hydroxyacid Acyl CoA Synthetase  Acetylthio C60, no gene assigned.
- 3 Hydroxy 4Z decenic acid + ATP + CoA → 3 Hydroxy 4Z decenoyl CoA + AMP + Diphosphate in the cytosol. R 3 Hydroxyacid Acyl CoA Synthetase  C101, no gene assigned.
- 3 Hydroxy 4Z decenoyl CoA ⇌ 2 trans 4 cis decadienoyl CoA + H2O in the cytosol. 3 hydroxyacyl Coa dehydratase   R  3 hydroxy  4Z  decenyl CoA, no gene assigned.
- 3 Hydroxy 4Z decenoyl CoA + H2O → 3 Hydroxy 4Z decenic acid + CoA + H+ in the cytosol. R hydroxy phenyl acyl CoA thioesterase  C101, encoded by k141_30_505.
- 3 Hydroxyhexadecanoic acid + ATP + CoA → 3 Hydroxyhexadecanoyl CoA + AMP + Diphosphate in the cytosol. R 3 Hydroxyacid Acyl CoA Synthetase  C160, no gene assigned.
- 3 Hydroxyhexadecanoyl CoA + H2O → 3 Hydroxyhexadecanoic acid + CoA + H+ in the cytosol. R hydroxy acyl CoA thioesterase  C160, encoded by k141_30_505.
- 3 Hydroxypentanoic acid + ATP + CoA → 3 Hydroxpypentoyl CoA + AMP + Diphosphate in the cytosol. R 3 Hydroxyacid Acyl CoA Synthetase  C50, no gene assigned.
- 3 Hydroxpypentoyl CoA + H2O → 3 Hydroxypentanoic acid + CoA + H+ in the cytosol. R hydroxy acyl CoA thioesterase  C50, encoded by k141_30_505.
- 3 Hydroxy 4 acetylthiobutanoic acid + ATP + CoA → 3 Hydroxy 4 acetylthiobutanyl CoA + AMP + Diphosphate in the cytosol. R 3 Hydroxyacid Acyl CoA Synthetase  Acetylthio C40, no gene assigned.
- 3 Hydroxy 4 acetylthiobutanyl CoA + H2O → 3 Hydroxy 4 acetylthiobutanoic acid + CoA + H+ in the cytosol. R hydroxy acetylthio acyl CoA thioesterase  Acetylthio C40, encoded by k141_30_505.